Transport, periplasmatic in Prevotella maculosa DSM 19339 JCM 15638
Subsystem of AGORA2 Prevotella maculosa DSM 19339 JCM 15638, a genome-scale metabolic model of Prevotella maculosa DSM 19339 JCM 15638, version 2.01. It holds 177 reactions.
Reactions are grouped by the subsystem they have in other AGORA2 strains.

- 1,2-Diacyl-sn-glycerol (dioctadecanoyl, n-C18:0) [extracellular] ⇌ 1,2-Diacyl-sn-glycerol (dioctadecanoyl, n-C18:0) [periplasm]. 1,2-Diacyl-sn-glycerol (dioctadecanoyl, n-C18:0) diffusion extracellular to periplasm, no gene assigned.
- 1,2-Diacyl-sn-glycerol (dioctadecanoyl, n-C18:0) [periplasm] → 1,2-Diacyl-sn-glycerol (dioctadecanoyl, n-C18:0) [cytoplasm]. 1,2 diacylglycerol transport (extracellular to cytoplasm, n-C18:0), periplasmatic, no gene assigned.
- (S)-propane-1,2-diol [extracellular] ⇌ (S)-propane-1,2-diol [periplasm]. (S)-propane-1,2-diol diffusion extracellular to periplasm, no gene assigned.
- (S)-propane-1,2-diol [periplasm] ⇌ (S)-propane-1,2-diol [cytoplasm]. S-Propane-1,2-diol facilitated transport, periplasmatic, no gene assigned.
- meso-2,6-Diaminoheptanedioate [extracellular] ⇌ meso-2,6-Diaminoheptanedioate [periplasm]. meso-2,6-Diaminoheptanedioate diffusion extracellular to periplasm, no gene assigned.
- meso-2,6-Diaminoheptanedioate [periplasm] + proton [periplasm] ⇌ meso-2,6-Diaminoheptanedioate [cytoplasm] + proton [cytoplasm]. meso-2,6-Diaminoheptanedioate transport via proton symport, reversible, periplasmatic, no gene assigned.
- Acetate [extracellular] ⇌ Acetate [periplasm]. acetate diffusion extracellular to periplasm, no gene assigned.
- Acetate [periplasm] ⇌ Acetate [cytoplasm]. acetate transporter, periplasmatic, no gene assigned.
- Adenosine [extracellular] ⇌ Adenosine [periplasm]. Adenosine diffusion extracellular to periplasm, no gene assigned.
- Adenosine [periplasm] + proton [periplasm] ⇌ Adenosine [cytoplasm] + proton [cytoplasm]. Adenosine Transport Cnt3, periplasmatic, no gene assigned.
- Adenosylcobalamin [extracellular] ⇌ Adenosylcobalamin [periplasm]. Adenosylcobalamin diffusion extracellular to periplasm, no gene assigned.
- Adenosylcobalamin [periplasm] + ATP [cytoplasm] + Water [cytoplasm] → Adenosylcobalamin [cytoplasm] + ADP [cytoplasm] + proton [cytoplasm] + hydrogenphosphate [cytoplasm]. Adenosylcobalamin transport via ABC system, periplasmatic, no gene assigned.
- Arabinotriose [extracellular] ⇌ Arabinotriose [periplasm]. Arabinotriose diffusion extracellular to periplasm, no gene assigned.
- L-arabinose [extracellular] ⇌ L-arabinose [periplasm]. L-arabinose diffusion extracellular to periplasm, no gene assigned.
- L-arabinose [periplasm] + ATP [cytoplasm] + Water [cytoplasm] → ADP [cytoplasm] + L-arabinose [cytoplasm] + proton [cytoplasm] + hydrogenphosphate [cytoplasm]. L-arabinose transport via ABC system, periplasmatic (EC 3.6.3.17), no gene assigned.
- L-arginine [extracellular] ⇌ L-arginine [periplasm]. L-arginine diffusion extracellular to periplasm, no gene assigned.
- L-arginine [periplasm] + proton [periplasm] → L-arginine [cytoplasm] + proton [cytoplasm]. L arginine transport in via proton symport, periplasmatic, no gene assigned.
- Brivudine [extracellular] ⇌ Brivudine [periplasm]. Brivudine diffusion extracellular to periplasm, no gene assigned.
- Brivudine [periplasm] + proton [periplasm] → Brivudine [cytoplasm] + proton [cytoplasm]. Brivudine transport in via proton symport, periplasmatic, no gene assigned.
- (E)-5-(2-Bromovinyl)Uracil [cytoplasm] → (E)-5-(2-Bromovinyl)Uracil [periplasm]. (E)-5-(2-Bromovinyl)Uracil export, periplasmatic, no gene assigned.
- (E)-5-(2-Bromovinyl)Uracil [extracellular] ⇌ (E)-5-(2-Bromovinyl)Uracil [periplasm]. (E)-5-(2-Bromovinyl)Uracil diffusion extracellular to periplasm, no gene assigned.
- calcium(2+) [extracellular] ⇌ calcium(2+) [periplasm]. calcium(2+) diffusion extracellular to periplasm (EC 3.6.3.8), no gene assigned.
- calcium(2+) [periplasm] + Citrate [periplasm] + proton [periplasm] ⇌ calcium(2+) [cytoplasm] + Citrate [cytoplasm] + proton [cytoplasm]. citrate-ca2[c]:H+ symporter, periplasmatic, no gene assigned.
- Cob(I)alamin [extracellular] ⇌ Cob(I)alamin [periplasm]. Cob(I)alamin diffusion extracellular to periplasm, no gene assigned.
- ATP [cytoplasm] + Cob(I)alamin [periplasm] + Water [cytoplasm] → ADP [cytoplasm] + Cob(I)alamin [cytoplasm] + proton [cytoplasm] + hydrogenphosphate [cytoplasm]. Cob(1)alamin transport via ABC system, periplasmatic (EC 3.6.3.33), no gene assigned.
- Cob(II)alamin [extracellular] ⇌ Cob(II)alamin [periplasm]. Cob(II)alamin diffusion extracellular to periplasm, no gene assigned.
- ATP [cytoplasm] + Cob(II)alamin [periplasm] + Water [cytoplasm] → ADP [cytoplasm] + Cob(II)alamin [cytoplasm] + proton [cytoplasm] + hydrogenphosphate [cytoplasm]. Cob(II)alamin transport via ABC system, periplasmatic, no gene assigned.
- ATP [cytoplasm] + Cadmium [cytoplasm] + Water [cytoplasm] → ADP [cytoplasm] + Cadmium [periplasm] + proton [cytoplasm] + hydrogenphosphate [cytoplasm]. cadmium transport out via ABC system, periplasmatic, no gene assigned.
- Cadmium [extracellular] ⇌ Cadmium [periplasm]. Cadmium diffusion extracellular to periplasm, no gene assigned.
- cellobiose [extracellular] ⇌ cellobiose [periplasm]. cellobiose diffusion extracellular to periplasm, no gene assigned.
- ATP [cytoplasm] + cellobiose [periplasm] + Water [cytoplasm] → ADP [cytoplasm] + cellobiose [cytoplasm] + proton [cytoplasm] + hydrogenphosphate [cytoplasm]. Cellobiose transport via ATP transporter, periplasmatic, no gene assigned.
- Citrate [extracellular] ⇌ Citrate [periplasm]. Citrate diffusion extracellular to periplasm, no gene assigned.
- Chloride [extracellular] ⇌ Chloride [periplasm]. Chloride diffusion extracellular to periplasm, no gene assigned.
- Chloride [periplasm] ⇌ Chloride [cytoplasm]. Major Facilitator(MFS) TCDB:2.A.1.14.6, periplasmatic, no gene assigned.
- Carbon dioxide [extracellular] ⇌ Carbon dioxide [periplasm]. carbon dioxide diffusion extracellular to periplasm, no gene assigned.
- Carbon dioxide [periplasm] ⇌ Carbon dioxide [cytoplasm]. CO2 Transporter via Diffusion, periplasmatic, no gene assigned.
- Co2+ [extracellular] ⇌ Co2+ [periplasm]. Co2+ diffusion extracellular to periplasm, no gene assigned.
- ATP [cytoplasm] + Co2+ [periplasm] + Water [cytoplasm] → ADP [cytoplasm] + Co2+ [cytoplasm] + proton [cytoplasm] + hydrogenphosphate [cytoplasm]. Cobalt transport via ABC system, periplasmatic, no gene assigned.
- chromate [cytoplasm] + proton [periplasm] ⇌ chromate [periplasm] + proton [cytoplasm]. chromate transport out via proton antiport, periplasmatic, no gene assigned.
- chromate [extracellular] ⇌ chromate [periplasm]. chromate diffusion extracellular to periplasm, no gene assigned.
- Cu2+ [extracellular] ⇌ Cu2+ [periplasm]. Cu2+ diffusion extracellular to periplasm, no gene assigned.
- ATP [cytoplasm] + Cu2+ [periplasm] + Water [cytoplasm] → ADP [cytoplasm] + Cu2+ [cytoplasm] + proton [cytoplasm] + hydrogenphosphate [cytoplasm]. Copper transport via ABC system, periplasmatic, no gene assigned.
- ATP [cytoplasm] + Cu2+ [cytoplasm] + Water [cytoplasm] → ADP [cytoplasm] + Cu2+ [periplasm] + proton [cytoplasm] + hydrogenphosphate [cytoplasm]. Copper export via ATPase, periplasmatic, no gene assigned.
- Cytidine [extracellular] ⇌ Cytidine [periplasm]. Cytidine diffusion extracellular to periplasm, no gene assigned.
- Cytidine [periplasm] + proton [periplasm] ⇌ Cytidine [cytoplasm] + proton [cytoplasm]. Cytidine Transport in via Proton Symport, Reversible, periplasmatic, no gene assigned.
- 2-deoxyadenosine [extracellular] ⇌ 2-deoxyadenosine [periplasm]. 2-deoxyadenosine diffusion extracellular to periplasm, no gene assigned.
- 2-deoxyadenosine [periplasm] + proton [periplasm] ⇌ 2-deoxyadenosine [cytoplasm] + proton [cytoplasm]. deoxyadenosine transport in via proton symport reversible, periplasmatic, no gene assigned.
- Deoxycytidine [extracellular] ⇌ Deoxycytidine [periplasm]. Deoxycytidine diffusion extracellular to periplasm, no gene assigned.
- Deoxycytidine [periplasm] + proton [periplasm] ⇌ Deoxycytidine [cytoplasm] + proton [cytoplasm]. deoxycytidine transport in via proton symport reversible, periplasmatic, no gene assigned.
- Gemcitabine [extracellular] ⇌ Gemcitabine [periplasm]. Gemcitabine diffusion extracellular to periplasm, no gene assigned.
- ATP [cytoplasm] + Gemcitabine [periplasm] + Water [cytoplasm] → ADP [cytoplasm] + Gemcitabine [cytoplasm] + proton [cytoplasm] + hydrogenphosphate [cytoplasm]. Gemcitabine (2,2-difluorodeoxycytidine) Purine nucleoside ABC transporter, periplasmatic, no gene assigned.
- 2,2-Difluorodeoxyuridine [cytoplasm] → 2,2-Difluorodeoxyuridine [periplasm]. 2,2-Difluorodeoxyuridine export, periplasmatic, no gene assigned.
- 2,2-Difluorodeoxyuridine [extracellular] ⇌ 2,2-Difluorodeoxyuridine [periplasm]. 2,2-Difluorodeoxyuridine diffusion extracellular to periplasm, no gene assigned.
- Deoxyguanosine [extracellular] ⇌ Deoxyguanosine [periplasm]. Deoxyguanosine diffusion extracellular to periplasm, no gene assigned.
- Deoxyguanosine [periplasm] + proton [periplasm] → Deoxyguanosine [cytoplasm] + proton [cytoplasm]. deoxyguanosine transport in via proton symport, periplasmatic, no gene assigned.
- Deoxyinosine [extracellular] ⇌ Deoxyinosine [periplasm]. Deoxyinosine diffusion extracellular to periplasm, no gene assigned.
- Deoxyinosine [periplasm] + proton [periplasm] → Deoxyinosine [cytoplasm] + proton [cytoplasm]. deoxyinosine transport in via proton symport, periplasmatic, no gene assigned.
- Deoxyuridine [extracellular] ⇌ Deoxyuridine [periplasm]. Deoxyuridine diffusion extracellular to periplasm, no gene assigned.
- Deoxyuridine [periplasm] + proton [periplasm] → Deoxyuridine [cytoplasm] + proton [cytoplasm]. deoxyuridine transport in via proton symport, periplasmatic, no gene assigned.
- Fe2+ [extracellular] ⇌ Fe2+ [periplasm]. Fe2+ diffusion extracellular to periplasm, no gene assigned.
- ATP [cytoplasm] + Fe2+ [periplasm] + Water [cytoplasm] → ADP [cytoplasm] + Fe2+ [cytoplasm] + proton [cytoplasm] + hydrogenphosphate [cytoplasm]. iron (II) transport via ABC system, periplasmatic, no gene assigned.
- Fe3+ [extracellular] ⇌ Fe3+ [periplasm]. Fe3+ diffusion extracellular to periplasm, no gene assigned.
- ATP [cytoplasm] + Fe3+ [periplasm] + Water [cytoplasm] → ADP [cytoplasm] + Fe3+ [cytoplasm] + proton [cytoplasm] + hydrogenphosphate [cytoplasm]. iron (III) transport via ABC system, periplasmatic (EC 3.6.3.30), no gene assigned.
- Folate [extracellular] ⇌ Folate [periplasm]. Folate diffusion extracellular to periplasm, no gene assigned.
- Folate [periplasm] + proton [periplasm] ⇌ Folate [cytoplasm] + proton [cytoplasm]. FOLt, periplasmatic, no gene assigned.
- Formate [extracellular] ⇌ Formate [periplasm]. Formate diffusion extracellular to periplasm, no gene assigned.
- Formate [periplasm] ⇌ Formate [cytoplasm]. formate transport via diffusion, periplasmatic, no gene assigned.
- D-Fructose [extracellular] ⇌ D-Fructose [periplasm]. D-Fructose diffusion extracellular to periplasm, no gene assigned.
- D-Fructose [periplasm] + proton [periplasm] ⇌ D-Fructose [cytoplasm] + proton [cytoplasm]. D-fructose transport in via proton symport reversible, periplasmatic, no gene assigned.
- Fumarate [extracellular] ⇌ Fumarate [periplasm]. Fumarate diffusion extracellular to periplasm, no gene assigned.
- Fumarate [periplasm] + proton [periplasm] → Fumarate [cytoplasm] + proton [cytoplasm]. fumarate irreversible transport via symport, periplasmatic, no gene assigned.
- galactitol [extracellular] ⇌ galactitol [periplasm]. galactitol diffusion extracellular to periplasm, no gene assigned.
- galactitol [periplasm] + Phosphoenolpyruvate [cytoplasm] → Galactitol 1-phosphate [cytoplasm] + Pyruvate [cytoplasm]. Galactitol transport via PEP:Pyr PTS, periplasmatic, no gene assigned.
- D-Galacturonate [cytoplasm] + proton [cytoplasm] ⇌ D-Galacturonate [periplasm] + proton [periplasm]. galacturonate transport in via proton symport, periplasmatic, no gene assigned.
- D-Galacturonate [extracellular] ⇌ D-Galacturonate [periplasm]. D-Galacturonate diffusion extracellular to periplasm, no gene assigned.
- D-Galactose [extracellular] ⇌ D-Galactose [periplasm]. D-Galactose diffusion extracellular to periplasm, no gene assigned.
- D-Galactose [periplasm] ⇌ D-Galactose [cytoplasm]. Galactose Transport (Uniport), periplasmatic, no gene assigned.
- D-glucuronate [extracellular] ⇌ D-glucuronate [periplasm]. D-glucuronate diffusion extracellular to periplasm, no gene assigned.
- D-glucuronate [periplasm] + proton [periplasm] ⇌ D-glucuronate [cytoplasm] + proton [cytoplasm]. glucuronate transport in via proton symport, periplasmatic, no gene assigned.
- D-glucose [extracellular] ⇌ D-glucose [periplasm]. D-glucose diffusion extracellular to periplasm, no gene assigned.
- ATP [cytoplasm] + D-glucose [periplasm] + Water [cytoplasm] → ADP [cytoplasm] + D-glucose [cytoplasm] + proton [cytoplasm] + hydrogenphosphate [cytoplasm]. D-glucose transport via ABC system, periplasmatic (EC 3.6.3.17), no gene assigned.
- Glycerol 3-phosphate [extracellular] ⇌ Glycerol 3-phosphate [periplasm]. Glycerol 3-phosphate diffusion extracellular to periplasm, no gene assigned.
- Glycerol 3-phosphate [periplasm] + proton [periplasm] → Glycerol 3-phosphate [cytoplasm] + proton [cytoplasm]. glycerol-3-phosphate transport in via proton symport irreversible, periplasmatic, no gene assigned.
- Glycerol [extracellular] ⇌ Glycerol [periplasm]. Glycerol diffusion extracellular to periplasm, no gene assigned.
- Glycerol [cytoplasm] ⇌ Glycerol [periplasm]. Glycerol Transport via Channel, periplasmatic, no gene assigned.
- Guanosine [extracellular] ⇌ Guanosine [periplasm]. Guanosine diffusion extracellular to periplasm, no gene assigned.
- Guanosine [periplasm] + proton [periplasm] ⇌ Guanosine [cytoplasm] + proton [cytoplasm]. Guanosine Transport in via Proton Symport Reversible, periplasmatic, no gene assigned.
- Oxidized glutathione [extracellular] ⇌ Oxidized glutathione [periplasm]. Oxidized glutathione diffusion extracellular to periplasm, no gene assigned.
- Oxidized glutathione [periplasm] → Oxidized glutathione [cytoplasm]. oxidized glutathione irreversible uniport, periplasmatic, no gene assigned.
- Water [extracellular] ⇌ Water [periplasm]. Water diffusion extracellular to periplasm, no gene assigned.
- Water [periplasm] ⇌ Water [cytoplasm]. H2O Transport via Diffusion, periplasmatic, no gene assigned.
- Hydrogen sulfide [extracellular] ⇌ Hydrogen sulfide [periplasm]. Hydrogen sulfide diffusion extracellular to periplasm, no gene assigned.
- Hydrogen sulfide [periplasm] ⇌ Hydrogen sulfide [cytoplasm]. h2s transport (diffusion), periplasmatic, no gene assigned.
- ATP [cytoplasm] + Water [cytoplasm] + Hg2+ [cytoplasm] → ADP [cytoplasm] + proton [cytoplasm] + Hg2+ [periplasm] + hydrogenphosphate [cytoplasm]. Mercury (Hg+2) ABC transporter, periplasmatic, no gene assigned.
- Hg2+ [extracellular] ⇌ Hg2+ [periplasm]. Hg2+ diffusion extracellular to periplasm, no gene assigned.
- proton [extracellular] ⇌ proton [periplasm]. proton diffusion extracellular to periplasm, no gene assigned.
- Inosine [extracellular] ⇌ Inosine [periplasm]. Inosine diffusion extracellular to periplasm, no gene assigned.
- proton [periplasm] + Inosine [periplasm] ⇌ proton [cytoplasm] + Inosine [cytoplasm]. Inosine Transport in via Proton Symport, Reversible, periplasmatic, no gene assigned.
- potassium [extracellular] ⇌ potassium [periplasm]. potassium diffusion extracellular to periplasm, no gene assigned.
- potassium [periplasm] ⇌ potassium [cytoplasm]. potassium transport via uniport reversible (facilitated diffusion), periplasmatic, no gene assigned.
- proton [periplasm] + potassium [cytoplasm] → proton [cytoplasm] + potassium [periplasm]. potassium proton antiporter irreversible, periplasmatic, no gene assigned.
- Lactulose [extracellular] ⇌ Lactulose [periplasm]. Lactulose diffusion extracellular to periplasm, no gene assigned.
- proton [periplasm] + Lactulose [periplasm] ⇌ proton [cytoplasm] + Lactulose [cytoplasm]. Lactulose transport via proton symport, periplasmatic, no gene assigned.
- Lactose [extracellular] ⇌ Lactose [periplasm]. Lactose diffusion extracellular to periplasm, no gene assigned.
- ATP [cytoplasm] + Water [cytoplasm] + Lactose [periplasm] → ADP [cytoplasm] + proton [cytoplasm] + Lactose [cytoplasm] + hydrogenphosphate [cytoplasm]. lactose transport via ABC system (import), periplasmatic, no gene assigned.
- L-leucine [extracellular] ⇌ L-leucine [periplasm]. L-leucine diffusion extracellular to periplasm, no gene assigned.
- ATP [cytoplasm] + Water [cytoplasm] + L-leucine [periplasm] → ADP [cytoplasm] + proton [cytoplasm] + L-leucine [cytoplasm] + hydrogenphosphate [cytoplasm]. L-leucine transport via ABC system, periplasmatic, no gene assigned.
- L-lysine [extracellular] ⇌ L-lysine [periplasm]. L-lysine diffusion extracellular to periplasm, no gene assigned.
- proton [periplasm] + L-lysine [cytoplasm] ⇌ proton [cytoplasm] + L-lysine [periplasm]. L-lysine transport out via proton antiport reversible, periplasmatic, no gene assigned.
- Maltose [extracellular] ⇌ Maltose [periplasm]. Maltose diffusion extracellular to periplasm, no gene assigned.
- ATP [cytoplasm] + Water [cytoplasm] + Maltose [periplasm] → ADP [cytoplasm] + proton [cytoplasm] + Maltose [cytoplasm] + hydrogenphosphate [cytoplasm]. maltose transport via ABC system, periplasmatic (EC 3.6.3.19), no gene assigned.
- D-Mannose [extracellular] ⇌ D-Mannose [periplasm]. D-Mannose diffusion extracellular to periplasm, no gene assigned.
- ATP [cytoplasm] + Water [cytoplasm] + D-Mannose [periplasm] → ADP [cytoplasm] + proton [cytoplasm] + D-Mannose [cytoplasm] + hydrogenphosphate [cytoplasm]. mannose transport via ABC transporter, periplasmatic, no gene assigned.
- Melibiose [extracellular] ⇌ Melibiose [periplasm]. Melibiose diffusion extracellular to periplasm, no gene assigned.
- ATP [cytoplasm] + Water [cytoplasm] + Melibiose [periplasm] → ADP [cytoplasm] + proton [cytoplasm] + Melibiose [cytoplasm] + hydrogenphosphate [cytoplasm]. melibiose transport via ABC system (import), periplasmatic, no gene assigned.
- magnesium [extracellular] ⇌ magnesium [periplasm]. magnesium diffusion extracellular to periplasm, no gene assigned.
- ATP [cytoplasm] + Water [cytoplasm] + magnesium [periplasm] → ADP [cytoplasm] + proton [cytoplasm] + magnesium [cytoplasm] + hydrogenphosphate [cytoplasm]. magnesium transport via ABC system, periplasmatic, no gene assigned.
- Mn2+ [extracellular] ⇌ Mn2+ [periplasm]. Mn2+ diffusion extracellular to periplasm, no gene assigned.
- proton [periplasm] + Mn2+ [periplasm] → proton [cytoplasm] + Mn2+ [cytoplasm]. manganese transport in via proton symport, periplasmatic, no gene assigned.
- Menaquinone 7 [extracellular] ⇌ Menaquinone 7 [periplasm]. Menaquinone 7 diffusion extracellular to periplasm, no gene assigned.
- Menaquinone 7 [periplasm] → Menaquinone 7 [cytoplasm]. Menaquinone secretion (menaquinone 7), periplasmatic, no gene assigned.
- Sodium [extracellular] ⇌ Sodium [periplasm]. Sodium diffusion extracellular to periplasm, no gene assigned.
- proton [cytoplasm] + Nicotinate [cytoplasm] ⇌ proton [periplasm] + Nicotinate [periplasm]. Nicotinic acid transport by proton symport reversible, periplasmatic, no gene assigned.
- Nicotinate [extracellular] ⇌ Nicotinate [periplasm]. Nicotinate diffusion extracellular to periplasm, no gene assigned.
- proton [periplasm] + Sodium [cytoplasm] ⇌ proton [cytoplasm] + Sodium [periplasm]. Sodium Proton Antiporter (H:Na Is 1:1), periplasmatic, no gene assigned.
- Ammonium [periplasm] ⇌ Ammonium [cytoplasm]. Transport of Ammonium ion, periplasmatic, no gene assigned.
- Ammonium [extracellular] ⇌ Ammonium [periplasm]. Ammonium diffusion extracellular to periplasm, no gene assigned.
- O2 [periplasm] → O2 [cytoplasm]. O2 transport in via diffusion, periplasmatic, no gene assigned.
- O2 [extracellular] ⇌ O2 [periplasm]. O2 diffusion extracellular to periplasm, no gene assigned.
- Lead [extracellular] ⇌ Lead [periplasm]. Lead diffusion extracellular to periplasm, no gene assigned.
- ATP [cytoplasm] + Water [cytoplasm] + Lead [cytoplasm] → ADP [cytoplasm] + proton [cytoplasm] + Lead [periplasm] + hydrogenphosphate [cytoplasm]. Lead (Pb+2) ABC transporter, periplasmatic, no gene assigned.
- Protoheme [extracellular] ⇌ Protoheme [periplasm]. Protoheme diffusion extracellular to periplasm, no gene assigned.
- ATP [cytoplasm] + Water [cytoplasm] + Protoheme [periplasm] → ADP [cytoplasm] + proton [cytoplasm] + Protoheme [cytoplasm] + hydrogenphosphate [cytoplasm]. Heme transport via ABC system, periplasmatic, no gene assigned.
- proton [periplasm] + hydrogenphosphate [periplasm] → proton [cytoplasm] + hydrogenphosphate [cytoplasm]. PIt6b irreversible, periplasmatic, no gene assigned.
- 3 Sodium [periplasm] + hydrogenphosphate [periplasm] → 3 Sodium [cytoplasm] + hydrogenphosphate [cytoplasm]. PIt7ir, periplasmatic, no gene assigned.
- hydrogenphosphate [extracellular] ⇌ hydrogenphosphate [periplasm]. hydrogenphosphate diffusion extracellular to periplasm, no gene assigned.
- proton [cytoplasm] + Diphosphate [cytoplasm] → proton [periplasm] + Diphosphate [periplasm]. Diphosphate export via proton symport, periplasmatic, no gene assigned.
- Diphosphate [extracellular] ⇌ Diphosphate [periplasm]. Diphosphate diffusion extracellular to periplasm, no gene assigned.
- Putrescine [extracellular] ⇌ Putrescine [periplasm]. Putrescine diffusion extracellular to periplasm, no gene assigned.
- proton [periplasm] + Putrescine [periplasm] → proton [cytoplasm] + Putrescine [cytoplasm]. putrescine transport in via proton symport, periplasmatic, no gene assigned.
- Raffinose [extracellular] ⇌ Raffinose [periplasm]. Raffinose diffusion extracellular to periplasm, no gene assigned.
- ATP [cytoplasm] + Water [cytoplasm] + Raffinose [periplasm] → ADP [cytoplasm] + proton [cytoplasm] + hydrogenphosphate [cytoplasm] + Raffinose [cytoplasm]. raffinose transport via ABC system (import), periplasmatic, no gene assigned.
- Riboflavin [extracellular] ⇌ Riboflavin [periplasm]. Riboflavin diffusion extracellular to periplasm, no gene assigned.
- proton [periplasm] + Riboflavin [periplasm] ⇌ proton [cytoplasm] + Riboflavin [cytoplasm]. riboflavin transport in via proton symport reversible, periplasmatic, no gene assigned.
- L-Rhamnose [extracellular] ⇌ L-Rhamnose [periplasm]. L-Rhamnose diffusion extracellular to periplasm, no gene assigned.
- proton [periplasm] + L-Rhamnose [periplasm] ⇌ proton [cytoplasm] + L-Rhamnose [cytoplasm]. L-rhamnose transport via proton symport, periplasmatic, no gene assigned.
- Salicin [extracellular] ⇌ Salicin [periplasm]. Salicin diffusion extracellular to periplasm, no gene assigned.
- Phosphoenolpyruvate [cytoplasm] + Salicin [periplasm] → Pyruvate [cytoplasm] + Salicin 6-phosphate [cytoplasm]. salicin transport via PEP:Pyr PTS, periplasmatic, no gene assigned.
- L-serine [extracellular] ⇌ L-serine [periplasm]. L-serine diffusion extracellular to periplasm, no gene assigned.
- proton [periplasm] + L-serine [periplasm] ⇌ proton [cytoplasm] + L-serine [cytoplasm]. L-serine reversible transport via proton symport, periplasmatic, no gene assigned.
- Siroheme [extracellular] ⇌ Siroheme [periplasm]. Siroheme diffusion extracellular to periplasm, no gene assigned.
- ATP [cytoplasm] + Water [cytoplasm] + Siroheme [periplasm] → ADP [cytoplasm] + proton [cytoplasm] + hydrogenphosphate [cytoplasm] + Siroheme [cytoplasm]. Siroheme transport via ABC system, periplasmatic, no gene assigned.
- sulfate [extracellular] ⇌ sulfate [periplasm]. sulfate diffusion extracellular to periplasm, no gene assigned.
- proton [periplasm] + sulfate [periplasm] ⇌ proton [cytoplasm] + sulfate [cytoplasm]. sulfate transport in via proton symport, periplasmatic, no gene assigned.
- Spermidine [extracellular] ⇌ Spermidine [periplasm]. Spermidine diffusion extracellular to periplasm, no gene assigned.
- ATP [cytoplasm] + Water [cytoplasm] + Spermidine [periplasm] → ADP [cytoplasm] + proton [cytoplasm] + hydrogenphosphate [cytoplasm] + Spermidine [cytoplasm]. spermidine transport via ABC system, periplasmatic (EC 3.6.3.31), no gene assigned.
- Sorivudine [extracellular] ⇌ Sorivudine [periplasm]. Sorivudine diffusion extracellular to periplasm, no gene assigned.
- proton [periplasm] + Sorivudine [periplasm] → proton [cytoplasm] + Sorivudine [cytoplasm]. Sorivudine transport in via proton symport, periplasmatic, no gene assigned.
- Succinate [extracellular] ⇌ Succinate [periplasm]. Succinate diffusion extracellular to periplasm, no gene assigned.
- proton [periplasm] + Succinate [periplasm] ⇌ proton [cytoplasm] + Succinate [cytoplasm]. succinate transport via proton symport, periplasmatic, no gene assigned.
- Sucrose [extracellular] ⇌ Sucrose [periplasm]. Sucrose diffusion extracellular to periplasm, no gene assigned.
- proton [periplasm] + Sucrose [periplasm] → proton [cytoplasm] + Sucrose [cytoplasm]. sucrose transport in via proton symport, periplasmatic, no gene assigned.
- Thiamin [extracellular] ⇌ Thiamin [periplasm]. Thiamin diffusion extracellular to periplasm, no gene assigned.
- proton [cytoplasm] + Thiamin [periplasm] ⇌ proton [periplasm] + Thiamin [cytoplasm]. Thiamine Transport in via Proton Antiport, periplasmatic, no gene assigned.
- L-threonine [extracellular] ⇌ L-threonine [periplasm]. L-threonine diffusion extracellular to periplasm, no gene assigned.
- proton [periplasm] + L-threonine [periplasm] ⇌ proton [cytoplasm] + L-threonine [cytoplasm]. L-threonine reversible transport via proton symport, periplasmatic, no gene assigned.
- Thymidine [extracellular] ⇌ Thymidine [periplasm]. Thymidine diffusion extracellular to periplasm, no gene assigned.
- proton [periplasm] + Thymidine [periplasm] ⇌ proton [cytoplasm] + Thymidine [cytoplasm]. Thymidine Transport in via Proton Symport Reversible, periplasmatic, no gene assigned.
- L-tryptophan [extracellular] ⇌ L-tryptophan [periplasm]. L-tryptophan diffusion extracellular to periplasm, no gene assigned.
- proton [periplasm] + L-tryptophan [periplasm] ⇌ proton [cytoplasm] + L-tryptophan [cytoplasm]. L-tryptophan reversible transport via proton symport, periplasmatic, no gene assigned.
- Uridine [extracellular] ⇌ Uridine [periplasm]. Uridine diffusion extracellular to periplasm, no gene assigned.
- proton [periplasm] + Uridine [periplasm] ⇌ proton [cytoplasm] + Uridine [cytoplasm]. Uridine Transport in via Proton Symport Reversible, periplasmatic, no gene assigned.
- aldehydo-D-xylose [extracellular] ⇌ aldehydo-D-xylose [periplasm]. aldehydo-D-xylose diffusion extracellular to periplasm, no gene assigned.
- ATP [cytoplasm] + Water [cytoplasm] + aldehydo-D-xylose [periplasm] → ADP [cytoplasm] + proton [cytoplasm] + hydrogenphosphate [cytoplasm] + aldehydo-D-xylose [cytoplasm]. D-xylose transport via ABC system, periplasmatic, no gene assigned.
- aldehydo-D-xylose [periplasm] ⇌ aldehydo-D-xylose [cytoplasm]. D-Xylose Reversible Transport, periplasmatic, no gene assigned.
- Zinc [extracellular] ⇌ Zinc [periplasm]. Zinc diffusion extracellular to periplasm, no gene assigned.
- ATP [cytoplasm] + Water [cytoplasm] + Zinc [periplasm] → ADP [cytoplasm] + proton [cytoplasm] + hydrogenphosphate [cytoplasm] + Zinc [cytoplasm]. zinc transport via ABC system, periplasmatic (EC 3.6.3.5), no gene assigned.